One subsystem of Model Exported from COBRA Toolbox (emilpaulitz/PCM), a genome-scale metabolic model of an organism or community that the file does not name: 11 reactions and 2 genes.

- 2 H+, proton + Chorismate => Isochorismate in the chloroplast. chorismate hydroxymutase, encoded by ATJea_1G27540.
- Isochorismate => 2 H+, proton + Chorismate in the chloroplast. chorismate hydroxymutase (reversible), encoded by ATJea_1G27540.
- 2 H+, proton + Chorismate => Isochorismate in the chloroplast. chorismate hydroxymutase, encoded by ATJea_1G67050.
- Isochorismate => 2 H+, proton + Chorismate in the chloroplast. chorismate hydroxymutase (reversible), encoded by ATJea_1G67050.
- Adenosine 5-triphosphate + 3 H+, proton + 2-Succinylbenzoate + CoA => Adenosine 5-monophosphate + Diphosphate, Pyrophosphate + 2-Succinylbenzoyl-CoA in the chloroplast. O-succinylbenzoate:CoA ligase (AMP-forming), no gene assigned. Imported from aragem model, gpr from Uniprot
- 2-Succinylbenzoyl-CoA => H2O, water + 1,4-Dihydroxy-2-naphthoyl-CoA in the chloroplast. 4-(2-carboxyphenyl)-4-oxobutanoyl-CoA dehydratase (cyclizing), no gene assigned. Evidence and GPR from Uniprot or BRENDA
- H2O, water + 1,4-Dihydroxy-2-naphthoyl-CoA => 4 H+, proton + 1,4-Dihydroxy-2-naphthoate + CoA in the chloroplast. 1,4-dihydroxy-2-naphthoyl-CoA hydrolase, no gene assigned.
- 4 H+, proton + 1,4-Dihydroxy-2-naphthoate + CoA => H2O, water + 1,4-Dihydroxy-2-naphthoyl-CoA in the chloroplast. 1,4-dihydroxy-2-naphthoyl-CoA hydrolase (reversible), no gene assigned.
- alpha-Ketoglutarate, 2-Oxoglutarate + 2 H+, proton + Isochorismate => 2-Succinyl-5-enolpyruvyl-6-hydroxy-3-cyclohexene-1-carboxylate + CO2, carbon dioxide in the chloroplast. 2-succinyl-5-enolpyruvyl-6-hydroxy-3-cyclohexene-1-carboxylate synthase, no gene assigned. Imported from aragem model, gpr from Uniprot
- 2-Succinyl-5-enolpyruvyl-6-hydroxy-3-cyclohexene-1-carboxylate => Pyruvate + H+, proton + (1R,6R)-6-Hydroxy-2-succinylcyclohexa-2,4-diene-1-carboxylate in the chloroplast. 2-succinyl-6-hydroxy-2,4-cyclohexadiene-1-carboxylate synthase, no gene assigned. Imported from aragem model, gpr from Uniprot
- (1R,6R)-6-Hydroxy-2-succinylcyclohexa-2,4-diene-1-carboxylate => H2O, water + 2-Succinylbenzoate in the chloroplast. (1R,6R)-6-hydroxy-2-succinylcyclohexa-2,4-diene-1-carboxylate hydrolyase (2-succinylbenzoate-forming), no gene assigned. Imported from aragem model, gpr from Uniprot

Subsystem: MetaCyc:2-carboxy-1,4-naphthoquinol biosynthesis